GCA_900200035.1 (dienerlab/2026_strain_course): NAD de novo biosynthesis III
Organism: an organism or community that the file does not name
5 reactions and 5 genes.

1. ATP:nicotinamide-nucleotide adenylyltransferase, EC 2.7.7.1
   ATP + Nicotinamide ribonucleotide <=> PPi + NAD  (cytosol)
   Genes: FZTC01000014_1_135 or FZTC01000015_1_600
   KEGG R00137; MetaNetX MNXR95841

2. glycerone phosphate:iminosuccinate alkyltransferase (cyclizing), EC 2.5.1.72
   Iminoaspartate + Glycerone-phosphate => 2 H2O + Phosphate + Quinolinate  (cytosol)
   Genes: FZTC01000015_1_693
   KEGG R04292; MetaNetX MNXR103400

3. Nicotinate-nucleotide:pyrophosphate phosphoribosyltransferase (carboxylating), EC 2.4.2.19
   H+ + PRPP + Quinolinate => PPi + CO2 + Nicotinate ribonucleotide  (cytosol)
   Genes: FZTC01000014_1_263
   KEGG R03348; MetaNetX MNXR101980

4. ATP:nicotinamide-nucleotide adenylyltransferase, EC 2.7.7.1
   ATP + Nicotinate ribonucleotide <=> PPi + Deamido-NAD  (cytosol)
   Genes: FZTC01000014_1_135 or FZTC01000015_1_600
   KEGG R03005; MetaNetX MNXR101978

5. deamido-NAD+:ammonia ligase (AMP-forming), EC 6.3.1.5
   NH3 + ATP + Deamido-NAD => PPi + 2 H+ + AMP + NAD  (cytosol)
   Genes: FZTC01000017_1_311
   KEGG R00189; MetaNetX MNXR101897

Genes: FZTC01000014_1_135, FZTC01000015_1_600, FZTC01000017_1_311, FZTC01000014_1_263, FZTC01000015_1_693